EMBL GEMs Campylobacter lari RM2100 RM2100 ATCC BAA 1060D: Glycine and Serine Metabolism
Organism: Campylobacter lari RM2100 RM2100 ATCC BAA 1060D
10 reactions and 8 genes.
The model file names no subsystems; reactions are grouped by the subsystem or pathway that their identifiers have in BiGG, VMH, KEGG or MetaCyc, so a group may be only a fragment of its pathway.

reaction | equation | compartment | EC | gene rule | PMID
AGTi: Alanine glyoxylate aminotransferase  irreversible | L-Alanine + Glyoxylate ⇌ Glycine + Pyruvate | cytosol | 2.6.1.44 | - | -
GHMT2r: Glycine hydroxymethyltransferase, reversible | L-Serine + 5,6,7,8-Tetrahydrofolate ⇌ Glycine + H2O + 5,10-Methylenetetrahydrofolate | cytosol | 2.1.2.1 | WP_012661220.1 | -
GLYAT: Glycine C-acetyltransferase | Acetyl-CoA + Glycine ⇌ L-2-Amino-3-oxobutanoate + Coenzyme A | cytosol | 2.3.1.37 | - | -
DSERDHr: D-serine dehydrogenase | Nicotinamide adenine dinucleotide phosphate + D-Serine ⇌ 2-Aminomalonate semialdehyde + H+ + Nicotinamide adenine dinucleotide phosphate - reduced | cytosol | - | WP_012661677.1 | -
LSERDHr: L-serine dehydrogenase | Nicotinamide adenine dinucleotide phosphate + L-Serine ⇌ 2-Aminomalonate semialdehyde + H+ + Nicotinamide adenine dinucleotide phosphate - reduced | cytosol | 1.1.1.276 | WP_012661677.1 | -
PGCD: Phosphoglycerate dehydrogenase | 3-Phospho-D-glycerate + Nicotinamide adenine dinucleotide → 3-Phosphohydroxypyruvate + H+ + Nicotinamide adenine dinucleotide - reduced | cytosol | 1.1.1.95 | WP_012661893.1 and WP_012662234.1 | -
PSERT: Phosphoserine transaminase | 3-Phosphohydroxypyruvate + L-Glutamate → 2-Oxoglutarate + O-Phospho-L-serine | cytosol | 2.6.1.52 | WP_012662048.1 | -
PSP_L: Phosphoserine phosphatase (L-serine) | H2O + O-Phospho-L-serine → Phosphate + L-Serine | cytosol | 3.1.3.3 | WP_012662065.1 | -
SERD_L: L-serine deaminase | L-Serine → Ammonium + Pyruvate | cytosol | 4.3.1.19 | WP_012660837.1 or WP_012661672.1 | -
SARCOX: Sarcosine oxidase | H2O + O2 + Sarcosine → Formaldehyde + Glycine + Hydrogen peroxide | cytosol | 1.5.3.1 | - | -